Pyruvate metabolism in Bacillus cereus AH187 F4810 72
Subsystem of AGORA2 Bacillus cereus AH187 F4810 72, a genome-scale metabolic model of Bacillus cereus AH187 F4810 72, version 2.01. It holds 18 reactions and 25 genes.

- Aminoacetaldehyde + Water + Nicotinamide adenine dinucleotide <-> Glycine + 2 proton + Nicotinamide adenine dinucleotide - reduced in the cytosol. aldehyde dehydrogenase (aminoacetaldehyde, nad[c]) (EC 1.2.1.3), encoded by 6666666.58844.peg.1637 or 6666666.58844.peg.3749 or 6666666.58844.peg.3742. MetaNetX MNXR27865.
- Acetaldehyde + Coenzyme A + Nicotinamide adenine dinucleotide <-> Acetyl-CoA + proton + Nicotinamide adenine dinucleotide - reduced in the cytosol. acetaldehyde dehydrogenase (acetylating) (EC 1.2.1.10), encoded by 6666666.58844.peg.4661. MetaNetX MNXR353.
- Acetyl-CoA + Carboxybiotin-carboxyl-carrier protein -> Holocarboxylase (biotin covalent bound to Lys residue of apoC) + Malonyl-CoA in the cytosol. Acetyl-CoA:carbon-dioxide ligase (ADP-forming) (EC 6.4.1.2), encoded by 6666666.58844.peg.4882 and 6666666.58844.peg.4881. MetaNetX MNXR48676.
- Acetyl-CoA + hydrogenphosphate <-> Acetyl phosphate + Coenzyme A in the cytosol. phosphotransacetylase (EC 2.3.1.8), encoded by 6666666.58844.peg.5691. MetaNetX MNXR4502.
- Acetate + ATP <-> Acetyl phosphate + ADP in the cytosol. acetate kinase (EC 2.7.2.1), encoded by 6666666.58844.peg.4926. MetaNetX MNXR390.
- Carbon dioxide + Nicotinamide adenine dinucleotide - reduced + Succinyl-CoA -> 2-Oxoglutarate + Coenzyme A + Nicotinamide adenine dinucleotide in the cytosol. 2-Oxogluterate synthase (EC 1.2.4.2, 1.8.1.4, 2.3.1.61), encoded by 6666666.58844.peg.1617 and 6666666.58844.peg.1618. MetaNetX MNXR595.
- D-Glyceraldehyde + proton + Nicotinamide adenine dinucleotide - reduced <-> Glycerol + Nicotinamide adenine dinucleotide in the cytosol. alcohol dehydrogenase (glycerol) (EC 1.1.1.1), encoded by 6666666.58844.peg.4661 or 6666666.58844.peg.2894 or 6666666.58844.peg.1148 or 6666666.58844.peg.2559. MetaNetX MNXR68334.
- butanol + Nicotinamide adenine dinucleotide <-> Butanal + proton + Nicotinamide adenine dinucleotide - reduced in the cytosol. alcohol dehydrogenase (butanol) (EC 1.1.1.-), encoded by 6666666.58844.peg.3938. MetaNetX MNXR15352.
- Water + (S)-lactaldehyde + Nicotinamide adenine dinucleotide -> 2 proton + L-lactate + Nicotinamide adenine dinucleotide - reduced in the cytosol. Lactaldehyde Dehydrogenase (EC 1.2.1.22), encoded by 6666666.58844.peg.3390 and 6666666.58844.peg.3390. Rhea 14280; KEGG R01446; MetaNetX MNXR101018.
- 2 Ferricytochrome c + L-lactate -> 2 Ferrocytochrome C + 2 proton + Pyruvate in the cytosol. L-Lactate dehydrogenase, irreversible, encoded by 6666666.58844.peg.2207 or 6666666.58844.peg.5269 or 6666666.58844.peg.5166.
- D-lactate + Nicotinamide adenine dinucleotide <-> proton + Nicotinamide adenine dinucleotide - reduced + Pyruvate in the cytosol. D-Lactate Dehydrogenase (EC 1.1.1.28), no gene assigned. Rhea 16372; KEGG R00704; MetaNetX MNXR101037.
- Coenzyme A + Pyruvate -> Acetyl-CoA + Formate in the cytosol. pyruvate formate lyase (EC 2.3.1.54), encoded by 6666666.58844.peg.809 or 6666666.58844.peg.810. MetaNetX MNXR4175.
- Water + Pyruvate + Ubiquinone-8 -> Acetate + Carbon dioxide + Ubiquinol-8 in the cytosol. pyruvate oxidase (EC 1.2.2.2), encoded by 6666666.58844.peg.2676. MetaNetX MNXR55841.
- L-lactate + Ubiquinone-8 -> Pyruvate + Ubiquinol-8 in the cytosol. L-Lactate dehydrogenase (ubiquinone) (EC 1.1.2.3), encoded by 6666666.58844.peg.2207 or 6666666.58844.peg.5269 or 6666666.58844.peg.5166. MetaNetX MNXR55668.
- L-lactate + Menaquinone 8 -> Menaquinol 8 + Pyruvate in the cytosol. L-Lactate dehydrogenase (menaquinone) (EC 1.1.2.3), encoded by 6666666.58844.peg.2207 or 6666666.58844.peg.5269 or 6666666.58844.peg.5166. MetaNetX MNXR69304.
- L-malate + Nicotinamide adenine dinucleotide phosphate -> Carbon dioxide + Nicotinamide adenine dinucleotide phosphate - reduced + Pyruvate in the cytosol. Malic Enzyme (NADP) (EC 1.1.1.40), encoded by 6666666.58844.peg.4884. Rhea 18256; KEGG R00216; MetaNetX MNXR101443.
- Dihydroxyacetone phosphate -> methylglyoxal + hydrogenphosphate in the cytosol. Methylglyoxal Synthase (EC 4.2.3.3), encoded by 6666666.58844.peg.1889. Rhea 17940; KEGG R01016; MetaNetX MNXR101551.
- Reduced glutathione + methylglyoxal -> (R)-S-lactoylglutathionate(1-) in the cytosol. Lactoylglutathione Lyase (EC 4.4.1.5), encoded by 6666666.58844.peg.1170 or 6666666.58844.peg.3402. Rhea 19072; KEGG R02530; MetaNetX MNXR100355.

Genes: 6666666.58844.peg.1637, 6666666.58844.peg.3749, 6666666.58844.peg.3742, 6666666.58844.peg.4661, 6666666.58844.peg.4882, 6666666.58844.peg.4881, 6666666.58844.peg.4926, 6666666.58844.peg.1617, 6666666.58844.peg.1618, 6666666.58844.peg.2894, 6666666.58844.peg.1148, 6666666.58844.peg.2559, 6666666.58844.peg.3938, 6666666.58844.peg.3390, 6666666.58844.peg.1170, 6666666.58844.peg.3402, 6666666.58844.peg.2207, 6666666.58844.peg.5269, 6666666.58844.peg.5166, 6666666.58844.peg.4884, 6666666.58844.peg.1889, 6666666.58844.peg.809, 6666666.58844.peg.810, 6666666.58844.peg.2676, 6666666.58844.peg.5691